Fatty acid synthesis in Salmonella enterica subsp enterica serovar Enteritidis str CDC 2010K 1882
Subsystem of AGORA2 Salmonella enterica subsp enterica serovar Enteritidis str CDC 2010K 1882, a genome-scale metabolic model of Salmonella enterica subsp enterica serovar Enteritidis str CDC 2010K 1882, version 2.01. It holds 127 reactions and 8 genes.

1. 10-methyl-trans-undec-2-enoyl-ACPNAD+ oxidoreductase (A-specific), EC 1.3.1.9
   10-methyl-trans-undec-2-enoyl-ACP + H+ + NADH => 10-methyl-undecanoyl-ACP + NAD+  (cytosol)
   Genes: SEEE1882_RS33450

2. 10-methyl-undecanoyl-ACPmalonyl-[acyl-carrier-protein] C-acyltransferase (decarboxylating), EC 2.3.1.41
   10-methyl-undecanoyl-ACP + H+ + Malonyl-[acyl-carrier protein] => 12-methyl-3-oxo-tridecanoyl-ACP + acyl carrier protein + CO2  (cytosol)
   Genes: SEEE1882_RS36040 and SEEE1882_RS36060

3. 12-methyl-3-oxo-tridecanoyl-ACPNADP+ oxidoreductase, EC 1.1.1.100
   12-methyl-3-oxo-tridecanoyl-ACP + H+ + NADPH <=> 12-methyl-3-hydroxy-tridecanoyl-ACP + NADP+  (cytosol)
   Genes: SEEE1882_RS36050

4. Fatty-acyl-ACP synthase (n-C14:0ACP), reversed
   acyl carrier protein + CO2 + H2O + Myristoyl-ACP (n-C14:0ACP) + 2 NADP+ => Dodecanoyl-ACP (n-C12:0ACP) + 3 H+ + Malonyl-[acyl-carrier protein] + 2 NADPH  (cytosol)

5. 3-oxoacyl-[acyl-carrier-protein] synthase (n-C14:0), EC 2.3.1.41
   Dodecanoyl-ACP (n-C12:0ACP) + H+ + Malonyl-[acyl-carrier protein] => 3-Oxotetradecanoyl-[acyl-carrier protein] + acyl carrier protein + CO2  (cytosol)
   Genes: (SEEE1882_RS36060 and SEEE1882_RS36040) or SEEE1882_RS32935

6. 3-oxoacyl-[acyl-carrier-protein] reductase (n-C14:0), EC 1.1.1.100
   3-Oxotetradecanoyl-[acyl-carrier protein] + H+ + NADPH <=> (R)-3-Hydroxytetradecanoyl-[acyl-carrier protein] + NADP+  (cytosol)
   Genes: SEEE1882_RS36050

7. 3-hydroxyacyl-[acyl-carrier-protein] dehydratase (n-C14:0), EC 4.2.1.59
   (R)-3-Hydroxytetradecanoyl-[acyl-carrier protein] => H2O + trans-Tetradec-2-enoyl-[acyl-carrier protein]  (cytosol)

8. enoyl-[acyl-carrier-protein] reductase (NADH) (n-C14:0), EC 1.3.1.9
   H+ + NADH + trans-Tetradec-2-enoyl-[acyl-carrier protein] => Myristoyl-ACP (n-C14:0ACP) + NAD+  (cytosol)
   Genes: SEEE1882_RS33450

9. 3-oxoacyl-[acyl-carrier-protein] synthase (n-C16:0), EC 2.3.1.41
   H+ + Malonyl-[acyl-carrier protein] + Myristoyl-ACP (n-C14:0ACP) => 3-Oxohexadecanoyl-[acyl-carrier protein] + acyl carrier protein + CO2  (cytosol)
   Genes: (SEEE1882_RS36060 and SEEE1882_RS36040) or SEEE1882_RS32935

10. 3-oxoacyl-[acyl-carrier-protein] reductase (n-C16:0), EC 1.1.1.100
   3-Oxohexadecanoyl-[acyl-carrier protein] + H+ + NADPH <=> R-3-hydroxypalmitoyl-[acyl-carrier protein] + NADP+  (cytosol)
   Genes: SEEE1882_RS36050

11. 3-hydroxyacyl-[acyl-carrier-protein] dehydratase (n-C16:0), EC 4.2.1.59
   R-3-hydroxypalmitoyl-[acyl-carrier protein] => H2O + trans-Hexadec-2-enoyl-[acyl-carrier protein]  (cytosol)

12. enoyl-[acyl-carrier-protein] reductase (NADH) (n-C16:0), EC 1.3.1.9
   H+ + NADH + trans-Hexadec-2-enoyl-[acyl-carrier protein] => NAD+ + Palmitoyl-ACP (n-C16:0ACP)  (cytosol)
   Genes: SEEE1882_RS33450

13. 3-oxoacyl-[acyl-carrier-protein] synthase (n-C18:0), EC 2.3.1.41
   H+ + Malonyl-[acyl-carrier protein] + Palmitoyl-ACP (n-C16:0ACP) => 3-Oxooctadecanoyl-[acyl-carrier protein] + acyl carrier protein + CO2  (cytosol)
   Genes: SEEE1882_RS36040 and SEEE1882_RS36060

14. 3-oxoacyl-[acyl-carrier-protein] reductase (n-C18:0), EC 1.1.1.100
   3-Oxooctadecanoyl-[acyl-carrier protein] + H+ + NADPH <=> (R)-3-Hydroxyoctadecanoyl-[acyl-carrier protein] + NADP+  (cytosol)
   Genes: SEEE1882_RS36050

15. 3-hydroxyacyl-[acyl-carrier-protein] dehydratase (n-C18:0), EC 4.2.1.59
   (R)-3-Hydroxyoctadecanoyl-[acyl-carrier protein] => H2O + trans-octadec-2-enoyl-[acyl-carrier protein]  (cytosol)

16. enoyl-[acyl-carrier-protein] reductase (NADH) (n-C18:0), EC 1.3.1.9
   H+ + NADH + trans-octadec-2-enoyl-[acyl-carrier protein] => NAD+ + Octadecanoyl-ACP (n-C18:0ACP)  (cytosol)
   Genes: SEEE1882_RS33450

17. 3-oxoacyl-[acyl-carrier-protein] synthase (n-C10:0), EC 2.3.1.41
   H+ + Malonyl-[acyl-carrier protein] + Octanoyl-ACP (n-C8:0ACP) => 3-Oxodecanoyl-[acyl-carrier protein] + acyl carrier protein + CO2  (cytosol)
   Genes: (SEEE1882_RS36040 and SEEE1882_RS36060) or SEEE1882_RS32935

18. 3-oxoacyl-[acyl-carrier-protein] reductase (n-C10:0), EC 1.1.1.100
   3-Oxodecanoyl-[acyl-carrier protein] + H+ + NADPH <=> (R)-3-Hydroxydecanoyl-[acyl-carrier protein] + NADP+  (cytosol)
   Genes: SEEE1882_RS36050

19. 3-hydroxyacyl-[acyl-carrier-protein] dehydratase (n-C10:0), EC 4.2.1.59
   (R)-3-Hydroxydecanoyl-[acyl-carrier protein] => H2O + trans-Dec-2-enoyl-[acyl-carrier protein]  (cytosol)

20. enoyl-[acyl-carrier-protein] reductase (NADH) (n-C10:0), EC 1.3.1.9
   H+ + NADH + trans-Dec-2-enoyl-[acyl-carrier protein] => Decanoyl-ACP (n-C10:0ACP) + NAD+  (cytosol)
   Genes: SEEE1882_RS33450

21. 3-oxoacyl-[acyl-carrier-protein] synthase (n-C12:0), EC 2.3.1.41
   Decanoyl-ACP (n-C10:0ACP) + H+ + Malonyl-[acyl-carrier protein] => 3-Oxododecanoyl-[acyl-carrier protein] + acyl carrier protein + CO2  (cytosol)
   Genes: (SEEE1882_RS36040 and SEEE1882_RS36060) or SEEE1882_RS32935

22. 3-oxoacyl-[acyl-carrier-protein] reductase (n-C12:0), EC 1.1.1.100
   3-Oxododecanoyl-[acyl-carrier protein] + H+ + NADPH <=> (R)-3-Hydroxydodecanoyl-[acyl-carrier protein] + NADP+  (cytosol)
   Genes: SEEE1882_RS36050

23. 3-hydroxyacyl-[acyl-carrier-protein] dehydratase (n-C12:0), EC 4.2.1.59
   (R)-3-Hydroxydodecanoyl-[acyl-carrier protein] => H2O + trans-Dodec-2-enoyl-[acyl-carrier protein]  (cytosol)

24. enoyl-[acyl-carrier-protein] reductase (NADH) (n-C12:0), EC 1.3.1.9
   H+ + NADH + trans-Dodec-2-enoyl-[acyl-carrier protein] => Dodecanoyl-ACP (n-C12:0ACP) + NAD+  (cytosol)
   Genes: SEEE1882_RS33450

25. 10-methyl-dodecanoyl-ACPmalonyl-[acyl-carrier-protein] C-acyltransferase (decarboxylating), EC 2.3.1.41
   10-methyl-dodecanoyl-ACP + H+ + Malonyl-[acyl-carrier protein] => 12-methyl-3-oxo-tetra-decanoyl-ACP + acyl carrier protein + CO2  (cytosol)
   Genes: SEEE1882_RS36060 and SEEE1882_RS36040

26. 12-methyl-3-oxo-tetra-decanoyl-ACPNADP+ oxidoreductase, EC 1.1.1.100
   12-methyl-3-oxo-tetra-decanoyl-ACP + H+ + NADPH <=> 12-methyl-3-hydroxy-tetra-decanoyl-ACP + NADP+  (cytosol)
   Genes: SEEE1882_RS36050

27. 12-methyl-3-hydroxy-tetra-decanoyl-ACP hydro-lyase, EC 4.2.1.59
   12-methyl-3-hydroxy-tetra-decanoyl-ACP => 12-methyl-trans-tetra-dec-2-enoyl-ACP + H2O  (cytosol)

28. 12-methyl-trans-tetra-dec-2-enoyl-ACPNAD+ oxidoreductase (A-specific), EC 1.3.1.9
   12-methyl-trans-tetra-dec-2-enoyl-ACP + H+ + NADH => 12-methyl-tetra-decanoyl-ACP + NAD+  (cytosol)
   Genes: SEEE1882_RS33450

29. 12-methyl-tetra-decanoyl-ACPmalonyl-[acyl-carrier-protein] C-acyltransferase (decarboxylating), EC 2.3.1.41
   12-methyl-tetra-decanoyl-ACP + H+ + Malonyl-[acyl-carrier protein] => 14-methyl-3-oxo-hexa-decanoyl-ACP + acyl carrier protein + CO2  (cytosol)
   Genes: SEEE1882_RS36060 and SEEE1882_RS36040

30. 14-methyl-3-oxo-hexa-decanoyl-ACPNADP+ oxidoreductase, EC 1.1.1.100
   14-methyl-3-oxo-hexa-decanoyl-ACP + H+ + NADPH <=> 14-methyl-3-hydroxy-hexa-decanoyl-ACP + NADP+  (cytosol)
   Genes: SEEE1882_RS36050

31. 14-methyl-3-hydroxy-hexa-decanoyl-ACP hydro-lyase, EC 4.2.1.59
   14-methyl-3-hydroxy-hexa-decanoyl-ACP => 14-methyl-trans-hexa-dec-2-enoyl-ACP + H2O  (cytosol)

32. 14-methyl-trans-hexa-dec-2-enoyl-ACPNAD+ oxidoreductase (A-specific), EC 1.3.1.9
   14-methyl-trans-hexa-dec-2-enoyl-ACP + H+ + NADH => 14-methyl-hexa-decanoyl-ACP + NAD+  (cytosol)
   Genes: SEEE1882_RS33450

33. 11-methyl-dodecanoyl-ACPmalonyl-[acyl-carrier-protein] C-acyltransferase (decarboxylating), EC 2.3.1.41
   11-methyl-dodecanoyl-ACP + H+ + Malonyl-[acyl-carrier protein] => 13-methyl-3-oxo-tetra-decanoyl-ACP + acyl carrier protein + CO2  (cytosol)
   Genes: SEEE1882_RS36040 and SEEE1882_RS36060

34. 13-methyl-3-oxo-tetra-decanoyl-ACPNADP+ oxidoreductase, EC 1.1.1.100
   13-methyl-3-oxo-tetra-decanoyl-ACP + H+ + NADPH <=> 13-methyl-3-hydroxy-tetra-decanoyl-ACP + NADP+  (cytosol)
   Genes: SEEE1882_RS36050

35. 13-methyl-3-hydroxy-tetra-decanoyl-ACP hydro-lyase, EC 4.2.1.59
   13-methyl-3-hydroxy-tetra-decanoyl-ACP => 13-methyl-trans-tetra-dec-2-enoyl-ACP + H2O  (cytosol)

36. 13-methyl-trans-tetra-dec-2-enoyl-ACPNAD+ oxidoreductase (A-specific), EC 1.3.1.9
   13-methyl-trans-tetra-dec-2-enoyl-ACP + H+ + NADH => 13-methyl-tetra-decanoyl-ACP + NAD+  (cytosol)
   Genes: SEEE1882_RS33450

37. 13-methyl-tetra-decanoyl-ACPmalonyl-[acyl-carrier-protein] C-acyltransferase (decarboxylating), EC 2.3.1.41
   13-methyl-tetra-decanoyl-ACP + H+ + Malonyl-[acyl-carrier protein] => 15-methyl-3-oxo-hexa-decanoyl-ACP + acyl carrier protein + CO2  (cytosol)
   Genes: SEEE1882_RS36040 and SEEE1882_RS36060

38. 15-methyl-3-oxo-hexa-decanoyl-ACPNADP+ oxidoreductase, EC 1.1.1.100
   15-methyl-3-oxo-hexa-decanoyl-ACP + H+ + NADPH <=> 15-methyl-3-hydroxy-hexa-decanoyl-ACP + NADP+  (cytosol)
   Genes: SEEE1882_RS36050

39. 15-methyl-3-hydroxy-hexa-decanoyl-ACP hydro-lyase, EC 4.2.1.59
   15-methyl-3-hydroxy-hexa-decanoyl-ACP => 15-methyl-trans-hexa-dec-2-enoyl-ACP + H2O  (cytosol)

40. 15-methyl-trans-hexa-dec-2-enoyl-ACPNAD+ oxidoreductase (A-specific), EC 1.3.1.9
   15-methyl-trans-hexa-dec-2-enoyl-ACP + H+ + NADH => 15-methyl-hexa-decanoyl-ACP + NAD+  (cytosol)
   Genes: SEEE1882_RS33450

41. 12-methyl-tridecanoyl-ACPmalonyl-[acyl-carrier-protein] C-acyltransferase (decarboxylating), EC 2.3.1.41
   12-methyl-tridecanoyl-ACP + H+ + Malonyl-[acyl-carrier protein] => 14-methyl-3-oxo-pentadecanoyl-ACP + acyl carrier protein + CO2  (cytosol)
   Genes: SEEE1882_RS36040 and SEEE1882_RS36060

42. 14-methyl-3-oxo-pentadecanoyl-ACPNADP+ oxidoreductase, EC 1.1.1.100
   14-methyl-3-oxo-pentadecanoyl-ACP + H+ + NADPH <=> 14-methyl-3-hydroxy-pentadecanoyl-ACP + NADP+  (cytosol)
   Genes: SEEE1882_RS36050

43. 2-methylpropionyl-ACPmalonyl-[acyl-carrier-protein] C-acyltransferase (decarboxylating), EC 2.3.1.41
   2-methylpropionyl-ACP,isobutyryl-ACP + H+ + Malonyl-[acyl-carrier protein] => 4-methyl-3-oxo-pentanoyl-ACP + acyl carrier protein + CO2  (cytosol)
   Genes: SEEE1882_RS36060 and SEEE1882_RS36040

44. 4-methyl-3-oxo-pentanoyl-ACPNADP+ oxidoreductase, EC 1.1.1.100
   4-methyl-3-oxo-pentanoyl-ACP + H+ + NADPH <=> 4-methyl-3-hydroxy-pentanoyl-ACP + NADP+  (cytosol)
   Genes: SEEE1882_RS36050

45. 3-methylbutanoyl-ACPmalonyl-[acyl-carrier-protein] C-acyltransferase (decarboxylating), EC 2.3.1.41
   3-methylbutanoyl-ACP,isovaleryl-ACP + H+ + Malonyl-[acyl-carrier protein] => 5-methyl-3-oxo-hexanoyl-ACP + acyl carrier protein + CO2  (cytosol)
   Genes: SEEE1882_RS36040 and SEEE1882_RS36060

46. 5-methyl-3-oxo-hexanoyl-ACPNADP+ oxidoreductase, EC 1.1.1.100
   5-methyl-3-oxo-hexanoyl-ACP + H+ + NADPH <=> 5-methyl-3-hydroxy-hexanoyl-ACP + NADP+  (cytosol)
   Genes: SEEE1882_RS36050

47. 5-methyl-3-hydroxy-hexanoyl-ACP hydro-lyase, EC 4.2.1.59
   5-methyl-3-hydroxy-hexanoyl-ACP => 5-methyl-trans-hex-2-enoyl-ACP + H2O  (cytosol)

48. 5-methyl-trans-hex-2-enoyl-ACPNAD+ oxidoreductase (A-specific), EC 1.3.1.9
   5-methyl-trans-hex-2-enoyl-ACP + H+ + NADH => 5-methyl-hexanoyl-ACP + NAD+  (cytosol)
   Genes: SEEE1882_RS33450

49. 5-methyl-hexanoyl-ACPmalonyl-[acyl-carrier-protein] C-acyltransferase (decarboxylating), EC 2.3.1.41
   5-methyl-hexanoyl-ACP + H+ + Malonyl-[acyl-carrier protein] => 7-methyl-3-oxo-octanoyl-ACP + acyl carrier protein + CO2  (cytosol)
   Genes: SEEE1882_RS36060 and SEEE1882_RS36040

50. 7-methyl-3-oxo-octanoyl-ACPNADP+ oxidoreductase, EC 1.1.1.100
   7-methyl-3-oxo-octanoyl-ACP + H+ + NADPH <=> 7-methyl-3-hydroxy-octanoyl-ACP + NADP+  (cytosol)
   Genes: SEEE1882_RS36050

51. 7-methyl-3-hydroxy-octanoyl-ACP hydro-lyase, EC 4.2.1.59
   7-methyl-3-hydroxy-octanoyl-ACP => 7-methyl-trans-oct-2-enoyl-ACP + H2O  (cytosol)

52. 7-methyl-trans-oct-2-enoyl-ACPNAD+ oxidoreductase (A-specific), EC 1.3.1.9
   7-methyl-trans-oct-2-enoyl-ACP + H+ + NADH => 7-methyl-octanoyl-ACP + NAD+  (cytosol)
   Genes: SEEE1882_RS33450

53. 7-methyl-octanoyl-ACPmalonyl-[acyl-carrier-protein] C-acyltransferase (decarboxylating), EC 2.3.1.41
   7-methyl-octanoyl-ACP + H+ + Malonyl-[acyl-carrier protein] => 9-methyl-3-oxo-decanoyl-ACP + acyl carrier protein + CO2  (cytosol)
   Genes: SEEE1882_RS36060 and SEEE1882_RS36040

54. 9-methyl-3-oxo-decanoyl-ACPNADP+ oxidoreductase, EC 1.1.1.100
   9-methyl-3-oxo-decanoyl-ACP + H+ + NADPH <=> 9-methyl-3-hydroxy-decanoyl-ACP + NADP+  (cytosol)
   Genes: SEEE1882_RS36050

55. 9-methyl-3-hydroxy-decanoyl-ACP hydro-lyase, EC 4.2.1.59
   9-methyl-3-hydroxy-decanoyl-ACP => 9-methyl-trans-dec-2-enoyl-ACP + H2O  (cytosol)

56. 9-methyl-trans-dec-2-enoyl-ACPNAD+ oxidoreductase (A-specific), EC 1.3.1.9
   9-methyl-trans-dec-2-enoyl-ACP + H+ + NADH => 9-methyl-decanoyl-ACP + NAD+  (cytosol)
   Genes: SEEE1882_RS33450

57. 9-methyl-decanoyl-ACPmalonyl-[acyl-carrier-protein] C-acyltransferase (decarboxylating), EC 2.3.1.41
   9-methyl-decanoyl-ACP + H+ + Malonyl-[acyl-carrier protein] => 11-methyl-3-oxo-dodecanoyl-ACP + acyl carrier protein + CO2  (cytosol)
   Genes: SEEE1882_RS36040 and SEEE1882_RS36060

58. 11-methyl-3-oxo-dodecanoyl-ACPNADP+ oxidoreductase, EC 1.1.1.100
   11-methyl-3-oxo-dodecanoyl-ACP + H+ + NADPH <=> 11-methyl-3-hydroxy-dodecanoyl-ACP + NADP+  (cytosol)
   Genes: SEEE1882_RS36050

59. 11-methyl-3-hydroxy-dodecanoyl-ACP hydro-lyase, EC 4.2.1.59
   11-methyl-3-hydroxy-dodecanoyl-ACP => 11-methyl-trans-dodec-2-enoyl-ACP + H2O  (cytosol)

60. 11-methyl-trans-dodec-2-enoyl-ACPNAD+ oxidoreductase (A-specific), EC 1.3.1.9
   11-methyl-trans-dodec-2-enoyl-ACP + H+ + NADH => 11-methyl-dodecanoyl-ACP + NAD+  (cytosol)
   Genes: SEEE1882_RS33450

61. 4-methyl-3-oxo-hexanoyl-ACPmalonyl-[acyl-carrier-protein] C-acyltransferase (decarboxylating), EC 2.3.1.41
   2-methylbutanoyl-ACP,2-methylbutyryl-ACP + H+ + Malonyl-[acyl-carrier protein] => 4-methyl-3-oxo-hexanoyl-ACP + acyl carrier protein + CO2  (cytosol)
   Genes: SEEE1882_RS36060 and SEEE1882_RS36040

62. 4-methyl-3-oxo-hexanoyl-ACPNADP+ oxidoreductase, EC 1.1.1.100
   4-methyl-3-oxo-hexanoyl-ACP + H+ + NADPH <=> 4-methyl-3-hydroxy-hexanoyl-ACP + NADP+  (cytosol)
   Genes: SEEE1882_RS36050

63. 4-methyl-3-hydroxy-hexanoyl-ACP hydro-lyase, EC 4.2.1.59
   4-methyl-3-hydroxy-hexanoyl-ACP => 4-methyl-trans-hex-2-enoyl-ACP + H2O  (cytosol)

64. 4-methyl-trans-hex-2-enoyl-ACPNAD+ oxidoreductase (A-specific), EC 1.3.1.9
   4-methyl-trans-hex-2-enoyl-ACP + H+ + NADH => 4-methyl-hexanoyl-ACP + NAD+  (cytosol)
   Genes: SEEE1882_RS33450

65. 4-methyl-hexanoyl-ACPmalonyl-[acyl-carrier-protein] C-acyltransferase (decarboxylating), EC 2.3.1.41
   4-methyl-hexanoyl-ACP + H+ + Malonyl-[acyl-carrier protein] => 6-methyl-3-oxo-octanoyl-ACP + acyl carrier protein + CO2  (cytosol)
   Genes: SEEE1882_RS36040 and SEEE1882_RS36060

66. 6-methyl-3-oxo-octanoyl-ACPNADP+ oxidoreductase, EC 1.1.1.100
   6-methyl-3-oxo-octanoyl-ACP + H+ + NADPH <=> 6-methyl-3-hydroxy-octanoyl-ACP + NADP+  (cytosol)
   Genes: SEEE1882_RS36050

67. 6-methyl-3-hydroxy-octanoyl-ACP hydro-lyase, EC 4.2.1.59
   6-methyl-3-hydroxy-octanoyl-ACP => 6-methyl-trans-oct-2-enoyl-ACP + H2O  (cytosol)

68. 6-methyl-trans-oct-2-enoyl-ACPNAD+ oxidoreductase (A-specific), EC 1.3.1.9
   6-methyl-trans-oct-2-enoyl-ACP + H+ + NADH => 6-methyl-octanoyl-ACP + NAD+  (cytosol)
   Genes: SEEE1882_RS33450

69. 6-methyl-octanoyl-ACPmalonyl-[acyl-carrier-protein] C-acyltransferase (decarboxylating), EC 2.3.1.41
   6-methyl-octanoyl-ACP + H+ + Malonyl-[acyl-carrier protein] => 8-methyl-3-oxo-decanoyl-ACP + acyl carrier protein + CO2  (cytosol)
   Genes: SEEE1882_RS36060 and SEEE1882_RS36040

70. 8-methyl-3-oxo-decanoyl-ACPNADP+ oxidoreductase, EC 1.1.1.100
   8-methyl-3-oxo-decanoyl-ACP + H+ + NADPH <=> 8-methyl-3-hydroxy-decanoyl-ACP + NADP+  (cytosol)
   Genes: SEEE1882_RS36050

71. 8-methyl-3-hydroxy-decanoyl-ACP hydro-lyase, EC 4.2.1.59
   8-methyl-3-hydroxy-decanoyl-ACP => 8-methyl-trans-dec-2-enoyl-ACP + H2O  (cytosol)

72. 8-methyl-trans-dec-2-enoyl-ACPNAD+ oxidoreductase (A-specific), EC 1.3.1.9
   8-methyl-trans-dec-2-enoyl-ACP + H+ + NADH => 8-methyl-decanoyl-ACP + NAD+  (cytosol)
   Genes: SEEE1882_RS33450

73. 8-methyl-decanoyl-ACPmalonyl-[acyl-carrier-protein] C-acyltransferase (decarboxylating), EC 2.3.1.41
   8-methyl-decanoyl-ACP + H+ + Malonyl-[acyl-carrier protein] => 10-methyl-3-oxo-dodecanoyl-ACP + acyl carrier protein + CO2  (cytosol)
   Genes: SEEE1882_RS36040 and SEEE1882_RS36060

74. 10-methyl-3-oxo-dodecanoyl-ACPNADP+ oxidoreductase, EC 1.1.1.100
   10-methyl-3-oxo-dodecanoyl-ACP + H+ + NADPH <=> 10-methyl-3-hydroxy-dodecanoyl-ACP + NADP+  (cytosol)
   Genes: SEEE1882_RS36050

75. 10-methyl-3-hydroxy-dodecanoyl-ACP hydro-lyase, EC 4.2.1.59
   10-methyl-3-hydroxy-dodecanoyl-ACP => 10-methyl-trans-dodec-2-enoyl-ACP + H2O  (cytosol)

76. 10-methyl-trans-dodec-2-enoyl-ACPNAD+ oxidoreductase (A-specific), EC 1.3.1.9
   10-methyl-trans-dodec-2-enoyl-ACP + H+ + NADH => 10-methyl-dodecanoyl-ACP + NAD+  (cytosol)
   Genes: SEEE1882_RS33450

77. 4-methyl-pentanoyl-ACPmalonyl-[acyl-carrier-protein] C-acyltransferase (decarboxylating), EC 2.3.1.41
   4-methyl-pentanoyl-ACP + H+ + Malonyl-[acyl-carrier protein] => 6-methyl-3-oxo-heptanoyl-ACP + acyl carrier protein + CO2  (cytosol)
   Genes: SEEE1882_RS36040 and SEEE1882_RS36060

78. 6-methyl-3-oxo-heptanoyl-ACPNADP+ oxidoreductase, EC 1.1.1.100
   6-methyl-3-oxo-heptanoyl-ACP + H+ + NADPH <=> 6-methyl-3-hydroxy-heptanoyl-ACP + NADP+  (cytosol)
   Genes: SEEE1882_RS36050

79. 3-oxoacyl-[acyl-carrier-protein] synthase (n-C6:0), EC 2.3.1.41
   Butyryl-ACP (n-C4:0ACP) + H+ + Malonyl-[acyl-carrier protein] => 3-Oxohexanoyl-[acyl-carrier protein] + acyl carrier protein + CO2  (cytosol)
   Genes: (SEEE1882_RS36060 and SEEE1882_RS36040) or SEEE1882_RS32935

80. 3-oxoacyl-[acyl-carrier-protein] reductase (n-C6:0), EC 1.1.1.100
   3-Oxohexanoyl-[acyl-carrier protein] + H+ + NADPH <=> (R)-3-Hydroxyhexanoyl-[acyl-carrier protein] + NADP+  (cytosol)
   Genes: SEEE1882_RS36050

81. 3-hydroxyacyl-[acyl-carrier-protein] dehydratase (n-C6:0), EC 4.2.1.59
   (R)-3-Hydroxyhexanoyl-[acyl-carrier protein] => H2O + trans-Hex-2-enoyl-[acyl-carrier protein]  (cytosol)

82. enoyl-[acyl-carrier-protein] reductase (NADH) (n-C6:0), EC 1.3.1.9
   H+ + NADH + trans-Hex-2-enoyl-[acyl-carrier protein] => Hexanoyl-ACP (n-C6:0ACP) + NAD+  (cytosol)
   Genes: SEEE1882_RS33450

83. 3-oxoacyl-[acyl-carrier-protein] synthase (n-C8:0), EC 2.3.1.41
   H+ + Hexanoyl-ACP (n-C6:0ACP) + Malonyl-[acyl-carrier protein] => 3-Oxooctanoyl-[acyl-carrier protein] + acyl carrier protein + CO2  (cytosol)
   Genes: (SEEE1882_RS36060 and SEEE1882_RS36040) or SEEE1882_RS32935

84. 3-oxoacyl-[acyl-carrier-protein] reductase (n-C8:0), EC 1.1.1.100
   3-Oxooctanoyl-[acyl-carrier protein] + H+ + NADPH <=> (R)-3-Hydroxyoctanoyl-[acyl-carrier protein] + NADP+  (cytosol)
   Genes: SEEE1882_RS36050

85. 3-hydroxyacyl-[acyl-carrier-protein] dehydratase (n-C8:0), EC 4.2.1.59
   (R)-3-Hydroxyoctanoyl-[acyl-carrier protein] => H2O + trans-Oct-2-enoyl-[acyl-carrier protein]  (cytosol)

86. enoyl-[acyl-carrier-protein] reductase (NADH) (n-C8:0), EC 1.3.1.9
   H+ + NADH + trans-Oct-2-enoyl-[acyl-carrier protein] => NAD+ + Octanoyl-ACP (n-C8:0ACP)  (cytosol)
   Genes: SEEE1882_RS33450

87. 6-methyl-heptanoyl-ACPmalonyl-[acyl-carrier-protein] C-acyltransferase (decarboxylating), EC 2.3.1.41
   6-methyl-heptanoyl-ACP + H+ + Malonyl-[acyl-carrier protein] => 8-methyl-3-oxo-nonanoyl-ACP + acyl carrier protein + CO2  (cytosol)
   Genes: SEEE1882_RS36060 and SEEE1882_RS36040

88. 8-methyl-3-oxo-nonanoyl-ACPNADP+ oxidoreductase, EC 1.1.1.100
   8-methyl-3-oxo-nonanoyl-ACP + H+ + NADPH <=> 8-methyl-3-hydroxy-nonanoyl-ACP + NADP+  (cytosol)
   Genes: SEEE1882_RS36050

89. 8-methyl-nonanoyl-ACPmalonyl-[acyl-carrier-protein] C-acyltransferase (decarboxylating), EC 2.3.1.41
   8-methyl-nonanoyl-ACP + H+ + Malonyl-[acyl-carrier protein] => 10-methyl-3-oxo-undecanoyl-ACP + acyl carrier protein + CO2  (cytosol)
   Genes: SEEE1882_RS36040 and SEEE1882_RS36060

90. 10-methyl-3-oxo-undecanoyl-ACPNADP+ oxidoreductase, EC 1.1.1.100
   10-methyl-3-oxo-undecanoyl-ACP + H+ + NADPH <=> 10-methyl-3-hydroxy-undecanoyl-ACP + NADP+  (cytosol)
   Genes: SEEE1882_RS36050

91. beta-ketoacyl-ACP synthase, EC 2.3.1.41
   Acetyl-ACP + H+ + Malonyl-[acyl-carrier protein] => acyl carrier protein + Acetoacetyl-ACP + CO2  (cytosol)
   Genes: (SEEE1882_RS36060 and SEEE1882_RS36040) or SEEE1882_RS32935

92. 3-oxoacyl-[acyl-carrier-protein] reductase (n-C4:0), EC 1.1.1.100
   Acetoacetyl-ACP + H+ + NADPH <=> (3R)-3-Hydroxyacyl-[acyl-carrier protein] + NADP+  (cytosol)
   Genes: SEEE1882_RS36050

93. 3-hydroxyacyl-[acyl-carrier-protein] dehydratase (n-C4:0), EC 4.2.1.59
   (3R)-3-Hydroxyacyl-[acyl-carrier protein] => But-2-enoyl-[acyl-carrier protein] + H2O  (cytosol)

94. enoyl-[acyl-carrier-protein] reductase (NADH) (n-C4:0), EC 1.3.1.9
   But-2-enoyl-[acyl-carrier protein] + H+ + NADH => Butyryl-ACP (n-C4:0ACP) + NAD+  (cytosol)
   Genes: SEEE1882_RS33450

95. 12-methyl-trans-tridec-2-enoyl-ACPNAD+ oxidoreductase (A-specific), EC 1.3.1.9
   12-methyl-trans-tridec-2-enoyl-ACP + H+ + NADH => 12-methyl-tridecanoyl-ACP + NAD+  (cytosol)
   Genes: SEEE1882_RS33450

96. 14-methyl-trans-pentadec-2-enoyl-ACPNAD+ oxidoreductase (A-specific), EC 1.3.1.9
   14-methyl-trans-pentadec-2-enoyl-ACP + H+ + NADH => 14-methyl-pentadecanoyl-ACP + NAD+  (cytosol)
   Genes: SEEE1882_RS33450

97. 4-methyl-trans-pent-2-enoyl-ACPNAD+ oxidoreductase (A-specific), EC 1.3.1.9
   4-methyl-trans-pent-2-enoyl-ACP + H+ + NADH => 4-methyl-pentanoyl-ACP + NAD+  (cytosol)
   Genes: SEEE1882_RS33450

98. 6-methyl-trans-hept-2-enoyl-ACPNAD+ oxidoreductase (A-specific), EC 1.3.1.9
   6-methyl-trans-hept-2-enoyl-ACP + H+ + NADH => 6-methyl-heptanoyl-ACP + NAD+  (cytosol)
   Genes: SEEE1882_RS33450

99. 8-methyl-trans-non-2-enoyl-ACPNAD+ oxidoreductase (A-specific), EC 1.3.1.9
   8-methyl-trans-non-2-enoyl-ACP + H+ + NADH => 8-methyl-nonanoyl-ACP + NAD+  (cytosol)
   Genes: SEEE1882_RS33450

100. 3-hydroxyacyl-CoA dehydratase (3-hydroxyisobutyryl-CoA), EC 4.2.1.17
   2-Methylprop-2-enoyl-CoA + H2O => (S)-3-Hydroxyisobutyryl-CoA  (cytosol)
   Genes: SEEE1882_RS26325 or SEEE1882_RS32985

101. 2-Methylprop-2-enoyl-CoA (2-Methylbut-2-enoyl-CoA), EC 4.2.1.17
   2-methylcrotonoyl-CoA(4-) + H2O <=> (2S,3S)-3-hydroxy-2-methylbutanoyl-CoA(4-)  (cytosol)
   Genes: SEEE1882_RS32985 or SEEE1882_RS26325

102. 3-hydroxyacyl-CoA dehydrogenase (2-Methylacetoacetyl-CoA), EC 1.1.1.35
   (2S,3S)-3-hydroxy-2-methylbutanoyl-CoA(4-) + NAD+ <=> 2-methylacetoacetyl-CoA(4-) + H+ + NADH  (cytosol)
   Genes: (SEEE1882_RS32985 or SEEE1882_RS26325) and unknown gene

103. Fatty-Acid- Coenzyme A Ligase (Tetradecanoate), EC 6.2.1.3
   ATP + CoA + tetradecanoate (n-C14:0) => AMP + Diphosphate + Tetradecanoyl-CoA (n-C14:0CoA)  (cytosol)
   Genes: SEEE1882_RS43910

104. C160 Fatty Acid Activation, EC 6.2.1.3
   ATP + CoA + Hexadecanoate (n-C16:0) => AMP + Palmitoyl-CoA (n-C16:0CoA) + Diphosphate  (cytosol)
   Genes: SEEE1882_RS43910

105. Fatty-Acid- Coenzyme A Ligase (Hexadecenoate)
   ATP + CoA + Hexadecenoate (n-C16:1) <=> AMP + Hexadecenoyl-CoA (n-C16:1CoA) + Diphosphate  (cytosol)
   Genes: SEEE1882_RS43910

106. C180 Fatty Acid Activation, EC 6.2.1.3
   ATP + CoA + octadecanoate (n-C18:0) => AMP + Diphosphate + Stearoyl-CoA (n-C18:0CoA)  (cytosol)
   Genes: SEEE1882_RS43910

107. C181 Fatty Acid Activation, EC 6.2.1.3
   ATP + CoA + octadecenoate (n-C18:1) => AMP + Octadecenoyl-CoA (n-C18:1CoA) + Diphosphate  (cytosol)
   Genes: SEEE1882_RS43910

108. fatty-acid--CoA ligase (ANTEISO15), EC 6.2.1.3
   ATP + CoA + Fatty acid (Anteiso-C15:0) <=> fa4coa,Anteiso-C15:0 CoA Anteisopentadecanoyl-CoA + AMP + Diphosphate  (cytosol)
   Genes: SEEE1882_RS43910

109. fatty-acid--CoA ligase (ANTEISO17), EC 6.2.1.3
   ATP + CoA + Fatty acid (Anteiso-C17:0) <=> fa12coa,Anteiso-C17:0 CoA Anteisoheptadecanoyl-CoA + AMP + Diphosphate  (cytosol)
   Genes: SEEE1882_RS43910

110. fatty-acid--CoA ligase (ISO14), EC 6.2.1.3
   ATP + CoA + Fatty acid (Iso-C14:0) <=> AMP + fa1coa,Iso-C14:0 CoA Isotetradecanoyl-CoA + Diphosphate  (cytosol)
   Genes: SEEE1882_RS43910

111. fatty-acid--CoA ligase (ISO15), EC 6.2.1.3
   ATP + CoA + Fatty acid (Iso-C15:0) <=> AMP + fa3coa,Iso-C15:0 CoA Isopentadecanoyl-CoA + Diphosphate  (cytosol)
   Genes: SEEE1882_RS43910

112. fatty-acid--CoA ligase (ISO16), EC 6.2.1.3
   ATP + CoA + Fatty acid (iso-C16:0) <=> AMP + fa6coa,Iso-C16:0 CoA Isohexadecanoyl-CoA + Diphosphate  (cytosol)
   Genes: SEEE1882_RS43910

113. fatty-acid--CoA ligase (ISO17), EC 6.2.1.3
   ATP + CoA + Fatty acid (Iso-C17:0) <=> AMP + fa11coa, Iso-C17:0 CoA Isoheptadecanoyl-CoA + Diphosphate  (cytosol)
   Genes: SEEE1882_RS43910

114. 3-hydroxyacyl-CoA dehydrogenase (acetoacetyl-CoA), EC 1.1.1.35
   Acetoacetyl-CoA + H+ + NADH <=> (S)-3-hydroxybutanoyl-CoA(4-) + NAD+  (cytosol)
   Genes: (SEEE1882_RS26325 or SEEE1882_RS32985) and unknown gene

115. 3-hydroxyacyl-CoA dehydratase (3-hydroxybutanoyl-CoA), EC 4.2.1.17
   (S)-3-hydroxybutanoyl-CoA(4-) <=> crotonoyl-CoA(4-) + H2O  (cytosol)
   Genes: SEEE1882_RS32985 or SEEE1882_RS26325

116. 3-hydroxyacyl-CoA dehydrogenase (3-oxohexanoyl-CoA), EC 1.1.1.35
   3-Oxohexanoyl-CoA + H+ + NADH <=> (S)-3-Hydroxyhexanoyl-CoA + NAD+  (cytosol)
   Genes: unknown gene and (SEEE1882_RS26325 or SEEE1882_RS32985)

117. 3-hydroxyacyl-CoA dehydrogenase (3-oxooctanoyl-CoA), EC 1.1.1.35
   3-Oxooctanoyl-CoA + H+ + NADH <=> (S)-3-Hydroxyoctanoyl-CoA + NAD+  (cytosol)
   Genes: unknown gene and (SEEE1882_RS26325 or SEEE1882_RS32985)

118. 3-hydroxyacyl-CoA dehydratase (3-hydroxyoctanoyl-CoA), EC 4.2.1.17
   (S)-3-Hydroxyoctanoyl-CoA <=> H2O + trans-Oct-2-enoyl-CoA  (cytosol)
   Genes: SEEE1882_RS32985 or SEEE1882_RS26325

119. 3-hydroxyacyl-CoA dehydrogenase (3-oxodecanoyl-CoA), EC 1.1.1.35
   3-Oxodecanoyl-CoA + H+ + NADH <=> (S)-3-Hydroxydecanoyl-CoA + NAD+  (cytosol)
   Genes: (SEEE1882_RS32985 or SEEE1882_RS26325) and unknown gene

120. 3-hydroxyacyl-CoA dehydratase (3-hydroxydecanoyl-CoA), EC 4.2.1.17
   (S)-3-Hydroxydecanoyl-CoA <=> trans-Dec-2-enoyl-CoA + H2O  (cytosol)
   Genes: SEEE1882_RS26325 or SEEE1882_RS32985

121. 3-hydroxyacyl-CoA dehydrogenase (3-oxododecanoyl-CoA), EC 1.1.1.35
   3-Oxododecanoyl-CoA + H+ + NADH <=> (S)-3-Hydroxydodecanoyl-CoA + NAD+  (cytosol)
   Genes: unknown gene and (SEEE1882_RS26325 or SEEE1882_RS32985)

122. 3-hydroxyacyl-CoA dehydratase (3-hydroxydodecanoyl-CoA), EC 4.2.1.17
   (S)-3-Hydroxydodecanoyl-CoA <=> trans-Dodec-2-enoyl-CoA + H2O  (cytosol)
   Genes: SEEE1882_RS32985 or SEEE1882_RS26325

123. 3-hydroxyacyl-CoA dehydrogenase (3-oxotetradecanoyl-CoA), EC 1.1.1.35
   3-Oxotetradecanoyl-CoA + H+ + NADH <=> (S)-3-Hydroxytetradecanoyl-CoA + NAD+  (cytosol)
   Genes: unknown gene and (SEEE1882_RS26325 or SEEE1882_RS32985)

124. 3-hydroxyacyl-CoA dehydratase (3-hydroxytetradecanoyl-CoA), EC 4.2.1.17
   (S)-3-Hydroxytetradecanoyl-CoA <=> H2O + trans-Tetradec-2-enoyl-CoA  (cytosol)
   Genes: SEEE1882_RS26325 or SEEE1882_RS32985

125. 3-hydroxyacyl-CoA dehydrogenase (3-oxohexadecanoyl-CoA), EC 1.1.1.35
   3-oxopalmitoyl-CoA(4-) + H+ + NADH <=> (S)-3-Hydroxyhexadecanoyl-CoA + NAD+  (cytosol)
   Genes: (SEEE1882_RS32985 or SEEE1882_RS26325) and unknown gene

126. 3-hydroxyacyl-CoA dehydratase (3-hydroxyhexadecanoyl-CoA), EC 4.2.1.17
   (S)-3-Hydroxyhexadecanoyl-CoA <=> H2O + trans-Hexadec-2-enoyl-CoA  (cytosol)
   Genes: SEEE1882_RS32985 or SEEE1882_RS26325

127. 3-hydroxyadipyl-CoA dehydrogenase (NADH), EC 1.1.1.35
   (3S)-3-Hydroxyadipyl-CoA + NAD+ => H+ + NADH + 3-Oxoadipyl-CoA  (cytosol)
   Genes: (SEEE1882_RS32985 or SEEE1882_RS26325) and unknown gene

Genes: SEEE1882_RS36050, SEEE1882_RS36040, SEEE1882_RS36060, SEEE1882_RS32935, SEEE1882_RS33450, SEEE1882_RS32985, SEEE1882_RS26325, SEEE1882_RS43910